Cardiolipin Biosynthesis CL(14:0/i-14:0/15:0/17:0) (SMP0277334)

Organism: Mus musculus
Category: Metabolite Pathway / Metabolic

Description
Cardiolipin (CL) is an important component of the inner mitochondrial membrane where it constitutes about 20% of the total lipid composition. It is essential for the optimal function of numerous enzymes that are involved in mitochondrial energy metabolism (Wikipedia). Cardiolipin biosynthesis occurs mainly in the mitochondria, but there also exists an alternative synthesis route for CDP-diacylglycerol that takes place in the endoplasmic reticulum. This second route may supplement this pathway. All membrane-localized enzymes are coloured dark green in the image. First, dihydroxyacetone phosphate (or glycerone phosphate) from glycolysis is used by the cytosolic enzyme glycerol-3-phosphate dehydrogenase [NAD(+)] to synthesize sn-glycerol 3-phosphate. Second, the mitochondrial outer membrane enzyme glycerol-3-phosphate acyltransferase esterifies an acyl-group to the sn-1 position of sn-glycerol 3-phosphate to form 1-acyl-sn-glycerol 3-phosphate (lysophosphatidic acid or LPA). Third, the enzyme 1-acyl-sn-glycerol-3-phosphate acyltransferase converts LPA into phosphatidic acid (PA or 1,2-diacyl-sn-glycerol 3-phosphate) by esterifying an acyl-group to the sn-2 position of the glycerol backbone. PA is then transferred to the inner mitochondrial membrane to continue cardiolipin synthesis. Fourth, magnesium-dependent phosphatidate cytidylyltransferase catalyzes the conversion of PA into CDP-diacylglycerol. Fifth, CDP-diacylglycerol--glycerol-3-phosphate 3-phosphatidyltransferase synthesizes phosphatidylglycerophosphate (PGP). Sixth, phosphatidylglycerophosphatase and protein-tyrosine phosphatase dephosphorylates PGP to form phosphatidylglycerol (PG). Last, cardiolipin synthase catalyzes the synthesis of cardiolipin by transferring a phosphatidyl group from a second CDP-diacylglycerol to PG. It requires a divalent metal cation cofactor.

References
PMID 3027100, PMID 3755721, PMID 3015943, PMID 1721057, PMID 16682971, PMID 16141072